One subsystem of HS (PaulineGHG/aucomana), a genome-scale metabolic model of an organism or community that the file does not name: 5 reactions and 4 genes.

1. Ornithine--oxo-glutarate aminotransferase
   L-ornithine + 2-oxoglutarate <=> L-glutamate + L-glutamate-5-semialdehyde  (cytosol)
   Genes: EcHS_A3255

2. glutamate 5-kinase
   L-glutamate + ATP => γ-L-glutamyl 5-phosphate + ADP  (cytosol)
   Genes: EcHS_A0269

3. gamma-glutamyl phosphate reductase
   γ-L-glutamyl 5-phosphate + NADPH + H+ => NADP+ + L-glutamate-5-semialdehyde + phosphate  (cytosol)
   Genes: EcHS_A0270

4. L-glutamate 5-semialdehyde dehydratase (spontaneous)
   H+ + (S)-1-pyrroline-5-carboxylate + H2O <=> L-glutamate-5-semialdehyde  (cytosol)

5. bifunctional protein PutA
   an electron-transfer quinone + L-proline => an electron-transfer quinol + H+ + (S)-1-pyrroline-5-carboxylate  (cytosol)
   Genes: EcHS_A1129

Subsystem: L-Ndelta-acetylornithine biosynthesis